# Biosynthesis of nucleotide sugars - Escherichia coli O139:H28 E24377A (ETEC)
KEGG pathway ecw01250
Organism: Escherichia coli O139:H28 E24377A (ETEC) (Prokaryotes > Bacteria > Enterobacteria > Escherichia)
Derived from the reference map by orthology, which does not show that the pathway is active here.
Class: Pathway map

[UDP-MurNAc biosynthesis, Fru-6P => UDP-MurNAc (module M00995, complete in this genome)]
1. D-Fructose 6-phosphate => D-Glucosamine 6-phosphate. L-Glutamine + D-Fructose 6-phosphate <=> L-Glutamate + D-Glucosamine 6-phosphate (R00768, EC 2.6.1.16). Catalysed by glutamine---fructose-6-phosphate transaminase (isomerizing): glmS (EcE24377A_4244).
2. D-Glucosamine 6-phosphate => alpha-D-Glucosamine 1-phosphate. alpha-D-Glucosamine 1-phosphate <=> D-Glucosamine 6-phosphate (R02060, EC 5.4.2.10). Catalysed by phosphoglucosamine mutase: glmM (EcE24377A_3661).
3. alpha-D-Glucosamine 1-phosphate => N-Acetyl-alpha-D-glucosamine 1-phosphate. Acetyl-CoA + alpha-D-Glucosamine 1-phosphate <=> CoA + N-Acetyl-alpha-D-glucosamine 1-phosphate (R05332, EC 2.3.1.157). Catalysed by bifunctional UDP-N-acetylglucosamine pyrophosphorylase / glucosamine-1-phosphate N-acetyltransferase: glmU (EcE24377A_4245).
4. N-Acetyl-alpha-D-glucosamine 1-phosphate => UDP-N-acetyl-alpha-D-glucosamine. UTP + N-Acetyl-alpha-D-glucosamine 1-phosphate <=> Diphosphate + UDP-N-acetyl-alpha-D-glucosamine (R00416, EC 2.7.7.23). Catalysed by bifunctional UDP-N-acetylglucosamine pyrophosphorylase / glucosamine-1-phosphate N-acetyltransferase: glmU.
5. UDP-N-acetyl-alpha-D-glucosamine => UDP-N-acetyl-3-(1-carboxyvinyl)-D-glucosamine. Phosphoenolpyruvate + UDP-N-acetyl-alpha-D-glucosamine <=> UDP-N-acetyl-3-(1-carboxyvinyl)-D-glucosamine + Orthophosphate (R00660, EC 2.5.1.7). Catalysed by UDP-N-acetylglucosamine 1-carboxyvinyltransferase: murA (EcE24377A_3675).
6. UDP-N-acetyl-3-(1-carboxyvinyl)-D-glucosamine => UDP-N-acetylmuramate. UDP-N-acetylmuramate + NAD+ <=> UDP-N-acetyl-3-(1-carboxyvinyl)-D-glucosamine + NADH + H+ (R03191, EC 1.3.1.98). Catalysed by UDP-N-acetylmuramate dehydrogenase: murB (EcE24377A_4511). Alternatively: UDP-N-acetylmuramate + NADP+ <=> UDP-N-acetyl-3-(1-carboxyvinyl)-D-glucosamine + NADPH + H+ (R03192, EC 1.3.1.98). Catalysed by UDP-N-acetylmuramate dehydrogenase: murB.

[ADP-LDmanHep biosynthesis, sedoheptulose-7P => ADP-LDmanHep (module M00064, complete in this genome)]
1. Sedoheptulose 7-phosphate <=> D-glycero-beta-D-manno-Heptose 7-phosphate (R05645, EC 5.3.1.28). Catalysed by D-sedoheptulose 7-phosphate isomerase: gmhA (EcE24377A_0254).
2. D-glycero-beta-D-manno-Heptose 7-phosphate => D-glycero-beta-D-manno-Heptose 1,7-bisphosphate. ATP + D-glycero-beta-D-manno-Heptose 7-phosphate <=> ADP + D-glycero-beta-D-manno-Heptose 1,7-bisphosphate (R05646, EC 2.7.1.167). Catalysed by D-beta-D-heptose 7-phosphate kinase / D-beta-D-heptose 1-phosphate adenosyltransferase: hldE (EcE24377A_3515).
3. D-glycero-beta-D-manno-Heptose 1,7-bisphosphate => D-glycero-beta-D-manno-Heptose 1-phosphate. D-glycero-beta-D-manno-Heptose 1,7-bisphosphate + H2O <=> D-glycero-beta-D-manno-Heptose 1-phosphate + Orthophosphate (R05647, EC 3.1.3.82). Catalysed by D-glycero-D-manno-heptose 1,7-bisphosphate phosphatase: EcE24377A_0207.
4. D-glycero-beta-D-manno-Heptose 1-phosphate => ADP-D-glycero-beta-D-manno-heptose. ATP + D-glycero-beta-D-manno-Heptose 1-phosphate <=> Diphosphate + ADP-D-glycero-beta-D-manno-heptose (R05644, EC 2.7.7.70). Catalysed by D-beta-D-heptose 7-phosphate kinase / D-beta-D-heptose 1-phosphate adenosyltransferase: hldE.
5. ADP-D-glycero-beta-D-manno-heptose <=> ADP-L-glycero-beta-D-manno-heptose (R05176, EC 5.1.3.20). Catalysed by ADP-L-glycero-D-manno-heptose 6-epimerase: rfaD (EcE24377A_4122).

[CMP-KDO biosynthesis, ribulose-5P => CMP-KDO (module M00063, complete in this genome)]
1. D-Ribulose 5-phosphate => D-Arabinose 5-phosphate. D-Arabinose 5-phosphate <=> D-Ribulose 5-phosphate (R01530, EC 5.3.1.13). Catalysed by arabinose-5-phosphate isomerase: kdsD (EcE24377A_3685).
2. D-Arabinose 5-phosphate => 3-Deoxy-D-manno-octulosonate 8-phosphate. 3-Deoxy-D-manno-octulosonate 8-phosphate + Orthophosphate <=> Phosphoenolpyruvate + D-Arabinose 5-phosphate + H2O (R03254, EC 2.5.1.55). Catalysed by 2-dehydro-3-deoxyphosphooctonate aldolase (KDO 8-P synthase): kdsA (EcE24377A_1363).
3. 3-Deoxy-D-manno-octulosonate 8-phosphate => 3-Deoxy-D-manno-octulosonate. 3-Deoxy-D-manno-octulosonate 8-phosphate + H2O <=> 3-Deoxy-D-manno-octulosonate + Orthophosphate (R03350, EC 3.1.3.45). Catalysed by 3-deoxy-D-manno-octulosonate 8-phosphate phosphatase (KDO 8-P phosphatase): kdsC (EcE24377A_3686).
4. 3-Deoxy-D-manno-octulosonate => CMP-3-deoxy-D-manno-octulosonate. CTP + 3-Deoxy-D-manno-octulosonate <=> Diphosphate + CMP-3-deoxy-D-manno-octulosonate (R03351, EC 2.7.7.38). Catalysed by 3-deoxy-manno-octulosonate cytidylyltransferase (CMP-KDO synthetase): kdsB (EcE24377A_1016).

[Und-P-alpha-L-Ara4N biosynthesis, UDP-Glc => UDP-L-Ara4FN => Und-P-alpha-L-Ara4N (module M00761, complete in this genome)]
1. UDP-glucose => UDP-glucuronate. UDP-glucose + H2O + 2 NAD+ <=> UDP-glucuronate + 2 NADH + 2 H+ (R00286, EC 1.1.1.22). Catalysed by UDPglucose 6-dehydrogenase: ugd (EcE24377A_2319).
2. UDP-glucuronate => UDP-L-Ara4O. UDP-glucuronate + NAD+ <=> UDP-L-Ara4O + CO2 + NADH + H+ (R07658, EC 1.1.1.305). Catalysed by UDP-4-amino-4-deoxy-L-arabinose formyltransferase / UDP-glucuronic acid dehydrogenase (UDP-4-keto-hexauronic acid decarboxylating): arnA (EcE24377A_2550).
3. UDP-L-Ara4O => UDP-L-Ara4N. UDP-L-Ara4O + L-Glutamate <=> UDP-L-Ara4N + 2-Oxoglutarate (R07659, EC 2.6.1.87). Catalysed by UDP-4-amino-4-deoxy-L-arabinose-oxoglutarate aminotransferase: arnB (EcE24377A_2548).
4. UDP-L-Ara4N => UDP-L-Ara4FN. 10-Formyltetrahydrofolate + UDP-L-Ara4N <=> Tetrahydrofolate + UDP-L-Ara4FN (R07660, EC 2.1.2.13). Catalysed by UDP-4-amino-4-deoxy-L-arabinose formyltransferase / UDP-glucuronic acid dehydrogenase (UDP-4-keto-hexauronic acid decarboxylating): arnA.
5. UDP-L-Ara4FN => Undecaprenyl phosphate alpha-L-Ara4FN. UDP-L-Ara4FN + di-trans,poly-cis-Undecaprenyl phosphate <=> Undecaprenyl phosphate alpha-L-Ara4FN + UDP (R07661, EC 2.4.2.53). Catalysed by undecaprenyl-phosphate 4-deoxy-4-formamido-L-arabinose transferase: arnC (EcE24377A_2549).
6. Undecaprenyl phosphate alpha-L-Ara4FN => Undecaprenyl phosphate alpha-L-Ara4N. Undecaprenyl phosphate alpha-L-Ara4FN + H2O <=> Undecaprenyl phosphate alpha-L-Ara4N + Formate (R07662, EC 3.5.1.-). Catalysed by undecaprenyl phosphate-alpha-L-ara4FN deformylase: EcE24377A_2551.

[dTDP-L-Rha biosynthesis, Glc-1P => dTDP-L-Rha (module M00793, complete in this genome)]
1. D-Glucose 1-phosphate => dTDP-glucose. dTTP + D-Glucose 1-phosphate <=> Diphosphate + dTDP-glucose (R02328, EC 2.7.7.24). Catalysed by glucose-1-phosphate thymidylyltransferase: rfbA1 (EcE24377A_2330), rfbA2 (EcE24377A_4300).
2. dTDP-glucose => dTDP-4-oxo-6-deoxy-D-glucose. dTDP-glucose <=> dTDP-4-oxo-6-deoxy-D-glucose + H2O (R06513, EC 4.2.1.46). Catalysed by dTDP-glucose 4,6-dehydratase: rfbB2 (EcE24377A_2332), rfbB1 (EcE24377A_4299).
3. dTDP-4-oxo-6-deoxy-D-glucose <=> dTDP-4-dehydro-beta-L-rhamnose (R06514, EC 5.1.3.13). Catalysed by dTDP-4-dehydrorhamnose 3,5-epimerase: rfbC (EcE24377A_2329).
4. dTDP-4-dehydro-beta-L-rhamnose => dTDP-L-rhamnose. dTDP-L-rhamnose + NADP+ <=> dTDP-4-dehydro-beta-L-rhamnose + NADPH + H+ (R02777, EC 1.1.1.133). Catalysed by dTDP-4-dehydrorhamnose reductase: rfbD (EcE24377A_2331).

[UDP-GalNAcA biosynthesis, UDP-GlcNAc => UDP-GalNAcA (module M01036, complete in this genome)]
1. UDP-N-acetyl-alpha-D-glucosamine => UDP-N-acetyl-2-amino-2-deoxy-D-glucuronate. UDP-N-acetyl-alpha-D-glucosamine + 2 NAD+ + H2O <=> UDP-N-acetyl-2-amino-2-deoxy-D-glucuronate + 2 NADH + 2 H+ (R00421, EC 1.1.1.136). Catalysed by UDP-N-acetyl-D-glucosamine/UDP-N-acetyl-D-galactosamine dehydrogenase: vipA (EcE24377A_2325).
2. UDP-N-acetyl-2-amino-2-deoxy-D-glucuronate <=> UDP-N-acetyl-D-galactosaminuronic acid (R08706, EC 5.1.3.45). Catalysed by UDP-N-acetylglucosamine/UDP-N-acetyl-alpha-D-glucosaminouronate 4-epimerase: vipB (EcE24377A_2324).
3. From the substrate of step 1: UDP-N-acetyl-alpha-D-glucosamine <=> UDP-N-acetyl-D-galactosamine (R00418, EC 5.1.3.7). Catalysed by UDP-N-acetylglucosamine/UDP-N-acetyl-alpha-D-glucosaminouronate 4-epimerase: vipB.
4. UDP-N-acetyl-D-galactosamine => UDP-N-acetyl-D-galactosaminuronic acid. UDP-N-acetyl-D-galactosamine + 2 NAD+ + H2O <=> UDP-N-acetyl-D-galactosaminuronic acid + 2 NADH + 2 H+ (R06894, EC 1.1.1.-). Catalysed by UDP-N-acetyl-D-glucosamine/UDP-N-acetyl-D-galactosamine dehydrogenase: vipA.

[dTDP-D-Fuc4NAc biosynthesis, Glc-1P => dTDP-D-Fuc4NAc (module M01025, complete in this genome)]
1. D-Glucose 1-phosphate => dTDP-glucose. Reaction R02328 (rfbA1, rfbA2), as in step 1 of module M00793.
2. dTDP-glucose => dTDP-4-oxo-6-deoxy-D-glucose. Reaction R06513 (rfbB2, rfbB1), as in step 2 of module M00793.
3. dTDP-4-oxo-6-deoxy-D-glucose => dTDP-4-amino-4,6-dideoxy-D-galactose. dTDP-4-amino-4,6-dideoxy-D-galactose + 2-Oxoglutarate <=> dTDP-4-oxo-6-deoxy-D-glucose + L-Glutamate (R04438, EC 2.6.1.59). Catalysed by dTDP-4-amino-4,6-dideoxygalactose transaminase: wecE (EcE24377A_4302).
4. dTDP-4-amino-4,6-dideoxy-D-galactose => dTDP-4-acetamido-4,6-dideoxy-alpha-D-galactose. Acetyl-CoA + dTDP-4-amino-4,6-dideoxy-D-galactose <=> CoA + dTDP-4-acetamido-4,6-dideoxy-alpha-D-galactose (R10142, EC 2.3.1.210). Catalysed by dTDP-4-amino-4,6-dideoxy-D-galactose acyltransferase: wecD (EcE24377A_4301).

[UDP-Glc biosynthesis, Glc => UDP-Glc (module M00549, complete in this genome)]
1. alpha-D-Glucose => alpha-D-Glucose 6-phosphate. ATP + alpha-D-Glucose <=> ADP + alpha-D-Glucose 6-phosphate (R01786, EC 2.7.1.2). Catalysed by glucokinase: glk (EcE24377A_2678).
2. alpha-D-Glucose 6-phosphate => D-Glucose 1-phosphate. D-Glucose 1-phosphate <=> alpha-D-Glucose 6-phosphate (R00959, EC 5.4.2.2). Catalysed by phosphoglucomutase: pgm (EcE24377A_0716).
3. D-Glucose 1-phosphate => UDP-glucose. UTP + D-Glucose 1-phosphate <=> Diphosphate + UDP-glucose (R00289, EC 2.7.7.9). Catalysed by UTP--glucose-1-phosphate uridylyltransferase: galU (EcE24377A_1385), galF (EcE24377A_2334).

[GDP-Man biosynthesis, Fru-6P => GDP-Man (module M01000, complete in this genome)]
1. D-Fructose 6-phosphate <=> D-Mannose 6-phosphate. D-Mannose 6-phosphate <=> D-Fructose 6-phosphate (R00772, EC 5.3.1.8). Catalysed by mannose-6-phosphate isomerase: manA (EcE24377A_1821).
2. D-Mannose 6-phosphate <=> D-Mannose 1-phosphate (R01818, EC 5.4.2.8). Catalysed by phosphomannomutase: EcE24377A_2340.
3. D-Mannose 1-phosphate => GDP-mannose. GTP + D-Mannose 1-phosphate <=> Diphosphate + GDP-mannose (R00885, EC 2.7.7.13). Catalysed by mannose-1-phosphate guanylyltransferase: manC (EcE24377A_2342).

[UDP-Gal biosynthesis, Gal => UDP-Gal (module M00554, complete in this genome)]
1. alpha-D-Galactose => alpha-D-Galactose 1-phosphate. ATP + alpha-D-Galactose <=> ADP + alpha-D-Galactose 1-phosphate (R01092, EC 2.7.1.6). Catalysed by galactokinase: galK (EcE24377A_0784).
2. alpha-D-Galactose 1-phosphate => UDP-alpha-D-galactose. UDP-glucose + alpha-D-Galactose 1-phosphate <=> D-Glucose 1-phosphate + UDP-alpha-D-galactose (R00955, EC 2.7.7.12). Catalysed by UDPglucose--hexose-1-phosphate uridylyltransferase: galT (EcE24377A_0785).

[GDP-L-Fuc biosynthesis, GDP-Man => GDP-L-Fuc (module M01016, complete in this genome)]
1. GDP-mannose => GDP-4-dehydro-6-deoxy-D-mannose. GDP-mannose <=> GDP-4-dehydro-6-deoxy-D-mannose + H2O (R00888, EC 4.2.1.47). Catalysed by GDPmannose 4,6-dehydratase: gmd (EcE24377A_2346).
2. GDP-4-dehydro-6-deoxy-D-mannose => GDP-L-fucose. GDP-L-fucose + NADP+ <=> GDP-4-dehydro-6-deoxy-D-mannose + NADPH + H+ (R05692, EC 1.1.1.271). Catalysed by GDP-L-fucose synthase: fcl (EcE24377A_2345).

[UDP-ManNAcA biosynthesis, UDP-GlcNAc => UDP-ManNAcA (module M01014, complete in this genome)]
1. UDP-N-acetyl-alpha-D-glucosamine <=> UDP-N-acetyl-D-mannosamine (R00420, EC 5.1.3.14). Catalysed by UDP-N-acetylglucosamine 2-epimerase (non-hydrolysing): EcE24377A_4297.
2. UDP-N-acetyl-D-mannosamine => UDP-N-acetyl-D-mannosaminouronate. UDP-N-acetyl-D-mannosamine + 2 NAD+ + H2O <=> UDP-N-acetyl-D-mannosaminouronate + 2 NADH + 2 H+ (R03317, EC 1.1.1.336). Catalysed by UDP-N-acetyl-D-mannosaminuronic acid dehydrogenase: wecC (EcE24377A_4298).

[GDP-DDmanHep biosynthesis, sedoheptulose-7P => GDP-DDmanHep (module M01028, partly present)]
1. Sedoheptulose 7-phosphate <=> D-glycero-alpha-D-manno-Heptose 7-phosphate (R09769, EC 5.3.1.28). Catalysed by D-sedoheptulose 7-phosphate isomerase: gmhA.
2. D-glycero-alpha-D-manno-Heptose 7-phosphate => D-glycero-alpha-D-manno-Heptose 1,7-bisphosphate. Reaction R09770. No gene is listed for this step.
3. D-glycero-alpha-D-manno-Heptose 1,7-bisphosphate => D-glycero-alpha-D-manno-Heptose 1-phosphate. D-glycero-alpha-D-manno-Heptose 1,7-bisphosphate + H2O <=> D-glycero-alpha-D-manno-Heptose 1-phosphate + Orthophosphate (R09771, EC 3.1.3.83). Catalysed by D-glycero-D-manno-heptose 1,7-bisphosphate phosphatase: EcE24377A_0207.
4. D-glycero-alpha-D-manno-Heptose 1-phosphate => GDP-D-glycero-alpha-D-manno-heptose. Reaction R09772. No gene is listed for this step.

[Further reactions]
  1,6-Anhydro-N-acetyl-beta-muramate => N-Acetylmuramic acid 6-phosphate. ATP + 1,6-Anhydro-N-acetyl-beta-muramate + H2O <=> ADP + N-Acetylmuramic acid 6-phosphate (R12755, EC 2.7.1.170). Catalysed by anhydro-N-acetylmuramic acid kinase: EcE24377A_1850.
  UDP-glucose <=> UDP-alpha-D-galactose (R00291, EC 5.1.3.2). Catalysed by UDP-glucose 4-epimerase: galE (EcE24377A_0786).
  D-Glucose 1-phosphate => ADP-glucose. ATP + D-Glucose 1-phosphate <=> Diphosphate + ADP-glucose (R00948, EC 2.7.7.27). Catalysed by glucose-1-phosphate adenylyltransferase: glgC (EcE24377A_3909).
  alpha-D-Glucose 6-phosphate <=> D-Fructose 6-phosphate (R13199, EC 5.3.1.9). Catalysed by glucose-6-phosphate isomerase: pgi (EcE24377A_4573).
  D-Fructose => D-Fructose 6-phosphate. ATP + D-Fructose <=> ADP + D-Fructose 6-phosphate (R00760, EC 2.7.1.4). Catalysed by fructokinase: mak (EcE24377A_0421), cscK (EcE24377A_2647).

[Modules complete in this genome]
  CMP-KDO biosynthesis, ribulose-5P => CMP-KDO (M00063)
  ADP-LDmanHep biosynthesis, sedoheptulose-7P => ADP-LDmanHep (M00064)
  UDP-Glc biosynthesis, Glc => UDP-Glc (M00549)
  Und-P-alpha-L-Ara4N biosynthesis, UDP-Glc => UDP-L-Ara4FN => Und-P-alpha-L-Ara4N (M00761)
  UDP-Gal biosynthesis, Gal => UDP-Gal (M00554)
  dTDP-L-Rha biosynthesis, Glc-1P => dTDP-L-Rha (M00793)
  UDP-GlcNAc biosynthesis, prokaryotes, Fru-6P => UDP-GlcNAc (M00909)
  UDP-MurNAc biosynthesis, Fru-6P => UDP-MurNAc (M00995)
  GDP-L-Fuc biosynthesis, GDP-Man => GDP-L-Fuc (M01016)
  UDP-GalNAcA biosynthesis, UDP-GlcNAc => UDP-GalNAcA (M01036)
  UDP-ManNAcA biosynthesis, UDP-GlcNAc => UDP-ManNAcA (M01014)
  dTDP-D-Fuc4NAc biosynthesis, Glc-1P => dTDP-D-Fuc4NAc (M01025)
  GDP-Man biosynthesis, Fru-6P => GDP-Man (M01000)
